Flavonoid, isoflavonoid, and polyphenol metabolism in Bifidobacterium breve DSM 20213 = JCM 1192
Subsystem of Bifidobacterium breve DSM 20213 (Lishijiagg/GEM_for_AI_training), a genome-scale metabolic model of Bifidobacterium breve DSM 20213 = JCM 1192. It holds 18 reactions and 15 genes.
The model file names no subsystems; reactions are grouped by the subsystem or pathway that their identifiers have in BiGG, VMH, KEGG or MetaCyc, so a group may be only a fragment of its pathway.

- S-Adenosyl-L-methionine + Zymosterol ⇌ S-Adenosyl-L-homocysteine + Fecosterol + H+ in the cytosol. S-Adenosyl-L-methionine:zymosterol C-methyltransferase, encoded by BBBR_RS07950 or WP_003829987.1.
- S-Adenosyl-L-methionine + Cycloartenol ⇌ 24-Methylenecycloartanol + S-Adenosyl-L-homocysteine + H+ in the cytosol. S-Adenosyl-L-methionine: Cycloartenol Methyltransferase, encoded by BBBR_RS07950 or WP_003829987.1.
- S-Adenosyl-L-methionine + Apigenin ⇌ Acacetin + S-Adenosyl-L-homocysteine + H+ in the cytosol. S-Adenosyl-L-methionine:5,7,4-trihydroxyflavone 4-O-methyltransferase, encoded by BBBR_RS07850 or BBBR_RS07850 [WP_003830029.1].
- Deoxylimonate + H2O ⇌ Deoxylimononic acid-D-ring-lactone + H+ in the cytosol. Deoxylimonate A-ring-lactonohydrolase, encoded by BBBR_RS00310 [WP_003827935.1].
- Caffeoyl-CoA + Pelargonidin 3,5-di-beta-D-glucoside ⇌ CoA + H+ + Pelargonidin 3-glucoside 5-caffeoylglucoside in the cytosol. Hydroxycinnamoyl-CoA:anthocyanidin 3,5-diglucoside 5-O-glucoside-6-O-hydroxycinnamoyltransferase, encoded by glmU [BBBR_RS03750].
- Caffeoyl-CoA + Delphinidin 3,5-diglucoside ⇌ CoA + Delphinidin 3-glucoside 5-caffoyl-glucoside in the cytosol. Hydroxycinnamoyl-CoA:anthocyanidin 3,5-diglucoside 5-O-glucoside-6-O-hydroxycinnamoyltransferase, encoded by glmU [BBBR_RS03750].
- 4-coumaroyl-CoA(4-) + Pelargonidin 3,5-di-beta-D-glucoside ⇌ CoA + Pelargonidin 3-O-beta-D-glucoside 5-O-(6-coumaroyl-beta-D-glucoside) + H+ in the cytosol. Hydroxycinnamoyl-CoA:anthocyanidin 3,5-diglucoside 5-O-glucoside-6-O-hydroxycinnamoyltransferase, encoded by glmU [BBBR_RS03750].
- 4-coumaroyl-CoA(4-) + Delphinidin 3,5-diglucoside ⇌ Delphinidin 3-O-beta-D-glucoside 5-O-(6-coumaroyl-beta-D-glucoside) + CoA in the cytosol. Hydroxycinnamoyl-CoA:anthocyanidin 3,5-diglucoside 5-O-glucoside-6-O-hydroxycinnamoyltransferase, encoded by glmU [BBBR_RS03750].
- Caffeoyl-CoA + Cyanin ⇌ CoA + Cyanidin 3-glucoside 5-caffeoylglucoside in the cytosol. Hydroxycinnamoyl-CoA:anthocyanidin 3,5-diglucoside 5-O-glucoside-6-O-hydroxycinnamoyltransferase, encoded by glmU [BBBR_RS03750].
- 4-coumaroyl-CoA(4-) + Cyanin ⇌ Cyanidin 3-O-beta-D-glucoside 5-O-(6-coumaroyl-beta-D-glucoside) + CoA in the cytosol. Hydroxycinnamoyl-CoA:anthocyanidin 3,5-diglucoside 5-O-glucoside-6-O-hydroxycinnamoyltransferase, encoded by glmU [BBBR_RS03750].
- Anthranilate + Malonyl-CoA ⇌ CoA + N-Malonylanthranilate in the cytosol. Malonyl-CoA:anthranilate N-malonyltransferase, encoded by dapD [WP_003830155.1] or dapD [BBBR_RS07610].
- NAD+ + (R)-Mandelate ⇌ Benzoylformate + H+ + NADH in the cytosol. (R)-mandelate:NAD+ 2-oxidoreductase, encoded by asd [BBBR_RS00685] or asd [WP_016462094.1].
- H2O + NAD+ + (R)-(+)-Citronellal ⇌ Citronellate + 2 H+ + NADH in the cytosol. (R)-(+)-Citronellal:NAD+ Oxidoreductase, encoded by asd [WP_016462094.1] or asd [BBBR_RS00685].
- H2O + NAD+ + (S)-3,7-Dimethyloct-6-enal ⇌ Citronellate + 2 H+ + NADH in the cytosol. (S)-(-)-Citronellal:NAD+ Oxidoreductase, encoded by asd [WP_016462094.1] or asd [BBBR_RS00685].
- Violaxanthin ⇌ Neoxanthin in the cytosol. Violaxanthin-neoxanthin isomerase (epoxide-opening), encoded by BBBR_RS05490 [WP_003829541.1] or BBBR_RS08000 or BBBR_RS04150 [WP_003829161.1] or BBBR_RS03760 or BBBR_RS03760 [WP_003829007.1] or BBBR_RS00855 [WP_003828062.1] or BBBR_RS04615 [WP_003829307.1].
- 9-cis-Neoxanthin ⇌ 9-cis-Violaxanthin in the cytosol. Violaxanthin-neoxanthin isomerase (epoxide-opening), encoded by BBBR_RS00855 [WP_003828062.1] or BBBR_RS04615 [WP_003829307.1] or BBBR_RS05490 [WP_003829541.1] or BBBR_RS08000 or BBBR_RS04150 [WP_003829161.1] or BBBR_RS03760 or BBBR_RS03760 [WP_003829007.1].
- Gibberellin 3 + UDPglucose ⇌ Gibberellin 2-O-beta-D-glucoside + H+ + UDP in the cytosol. UDPglucose:gibberellin 2-O-beta-D-glucosyltransferase, encoded by glgB [WP_003828908.1].
- 1,2-Diacyl-3-O-(alpha-D-glucopyranosyl)-sn-glycerol + UDPglucose ⇌ 1,2-Diacyl-3-O-(alpha-D-glucopyranosyl(1->2)-O-alpha-D- glucopyranosyl)sn-glycerol + H+ + UDP in the cytosol. UDP-glucose:1,2-diacyl-3-O-(alpha-D-glucopyranosyl)-sn-glycerol (1->2) glucosyltransferase, encoded by gnpA [WP_003829950.1].